Cardiolipin Biosynthesis CL(14:0/15:0/18:0/22:0) (SMP0273806)

Organism: Mus musculus
Category: Metabolite Pathway / Metabolic

Description
Cardiolipin (CL) is an important component of the inner mitochondrial membrane where it constitutes about 20% of the total lipid composition. It is essential for the optimal function of numerous enzymes that are involved in mitochondrial energy metabolism (Wikipedia). Cardiolipin biosynthesis occurs mainly in the mitochondria, but there also exists an alternative synthesis route for CDP-diacylglycerol that takes place in the endoplasmic reticulum. This second route may supplement this pathway. All membrane-localized enzymes are coloured dark green in the image. First, dihydroxyacetone phosphate (or glycerone phosphate) from glycolysis is used by the cytosolic enzyme glycerol-3-phosphate dehydrogenase [NAD(+)] to synthesize sn-glycerol 3-phosphate. Second, the mitochondrial outer membrane enzyme glycerol-3-phosphate acyltransferase esterifies an acyl-group to the sn-1 position of sn-glycerol 3-phosphate to form 1-acyl-sn-glycerol 3-phosphate (lysophosphatidic acid or LPA). Third, the enzyme 1-acyl-sn-glycerol-3-phosphate acyltransferase converts LPA into phosphatidic acid (PA or 1,2-diacyl-sn-glycerol 3-phosphate) by esterifying an acyl-group to the sn-2 position of the glycerol backbone. PA is then transferred to the inner mitochondrial membrane to continue cardiolipin synthesis. Fourth, magnesium-dependent phosphatidate cytidylyltransferase catalyzes the conversion of PA into CDP-diacylglycerol. Fifth, CDP-diacylglycerol--glycerol-3-phosphate 3-phosphatidyltransferase synthesizes phosphatidylglycerophosphate (PGP). Sixth, phosphatidylglycerophosphatase and protein-tyrosine phosphatase dephosphorylates PGP to form phosphatidylglycerol (PG). Last, cardiolipin synthase catalyzes the synthesis of cardiolipin by transferring a phosphatidyl group from a second CDP-diacylglycerol to PG. It requires a divalent metal cation cofactor.

Reactions among these elements
1. Dihydroxyacetone phosphate + NADH => Glycerol 3-phosphate + NAD; catalyst: Glycerol-3-phosphate dehydrogenase [NAD(+)], cytoplasmic (Gpd1)
2. CDP-DG(14:0/15:0) + Glycerol 3-phosphate => PGP(14:0/15:0) + Cytidine monophosphate; catalyst: CDP-diacylglycerol--glycerol-3-phosphate 3-phosphatidyltransferase, mitochondrial
3. Tetradecanoyl-CoA  + Glycerol 3-phosphate => Coenzyme A + LysoPA(14:0/0:0); catalyst: Glycerol-3-phosphate acyltransferase (Gpam), glycerol-3-phosphate acyltransferase
4. LysoPA(14:0/0:0) + Pentadecanoyl-CoA => Coenzyme A + PA(14:0/15:0); catalyst: 1-Acyl-sn-glycerol-3-phosphate acyltransferase epsilon

Proteins
Glycerol-3-phosphate dehydrogenase [NAD(+)], cytoplasmic (Gpd1, P13707); Glycerol-3-phosphate dehydrogenase [NAD(+)], cytoplasmic (Gpd1, Q5DTS5); 1-Acyl-sn-glycerol-3-phosphate acyltransferase epsilon (Agpat5, Q9D1E8); 1-acyl-sn-glycerol-3-phosphate acyltransferase epsilon (Agpat5, Q8CGN6); Phosphatidate cytidylyltransferase 2 (Cds2, Q99L43); Phosphatidate cytidylyltransferase 2 (Cds2, Q6NSU1); CDP-diacylglycerol--glycerol-3-phosphate 3-phosphatidyltransferase, mitochondrial (Pgs1, Q8BHF7); CDP-diacylglycerol--glycerol-3-phosphate 3-phosphatidyltransferase, mitochondrial (Pgs1, Q8R4R7); Phosphatidylglycerophosphatase and protein-tyrosine phosphatase 1 (Ptpmt1, Q66GT5); Phosphatidylglycerophosphatase and protein-tyrosine phosphatase 1 (Ptpmt1, Q9D622); Glycerol-3-phosphate acyltransferase; Cardiolipin synthase

Genes in the diagram
Gpam, Crls1

Metabolites
CDP-DG(14:0/15:0); CDP-DG(18:0/22:0); CL(14:0/15:0/18:0/22:0); Coenzyme A; Cytidine monophosphate; Cytidine triphosphate; Dihydroxyacetone phosphate; Glycerol 3-phosphate; Hydrogen Ion; LysoPA(14:0/0:0); NAD; NADH; PA(14:0/15:0); Pentadecanoyl-CoA; PG(16:0/16:0); PGP(14:0/15:0); Phosphate; Pyrophosphate; Tetradecanoyl-CoA ; Water

References
PMID 3027100, PMID 3755721, PMID 3015943, PMID 1721057, PMID 16682971, PMID 16141072